# Cardiolipin Biosynthesis CL(10:0/12:0(3-OH)/10:0/12:0(3-OH)) (SMP0670059)

Organism: Escherichia coli (strain SE11)
Category: Metabolite Pathway / Metabolic
Propagated by homology from SMP0641362

## Description
Phospholipids are membrane components in E. coli. The major phospholipids of E. coli are phosphatidylethanolamine, phosphatidylglycerol, and cardiolipin. All phospholipids contain sn-glycerol-3-phosphate esterified with fatty acids at the sn-1 and sn-2 positions. The reaction starts from a glycerone phosphate (dihydroxyacetone phosphate) produced in glycolysis. The glycerone phosphate is transformed into an sn-glycerol 3-phosphate (glycerol 3 phosphate) by NADPH-driven glycerol-3-phosphate dehydrogenase. sn-Glycerol 3-phosphate is transformed to a 1-acyl-sn-glycerol 3-phosphate (lysophosphatidic acid). This can be achieved by an sn-glycerol-3-phosphate acyltransferase that interacts either with a long-chain acyl-CoA or with an acyl-[acp]. The 1-acyl-sn-glycerol 3-phosphate is transformed into a 1,2-diacyl-sn-glycerol 3-phosphate (phosphatidic acid) through a 1-acylglycerol-3-phosphate O-acyltransferase. This compound is then converted into a CPD-diacylglycerol through a CTP phosphatidate cytididyltransferase. CPD-diacylglycerol can be transformed either into an L-1-phosphatidylserine or an L-1-phosphatidylglycerol-phosphate through a phosphatidylserine synthase or a phosphatidylglycerophosphate synthase, respectively. The L-1-phosphatidylserine transforms into L-1-phosphatidylethanolamine through a phosphatidylserine decarboxylase. On the other hand, L-1-phosphatidylglycerol-phosphate gets transformed into an L-1-phosphatidyl-glycerol through a phosphatidylglycerophosphatase. These 2 products combine to produce a cardiolipin and an ethanolamine. The L-1 phosphatidyl-glycerol can also interact with cardiolipin synthase resulting in a glycerol and a cardiolipin.